Membrane bioenergetics in an organism or community that the file does not name
Subsystem of SRR9275234.asm1 (Gibbons-Lab/2021_microbiome_course_data), a genome-scale metabolic model of an organism or community that the file does not name. It holds 4 reactions and 4 genes.
The model file names no subsystems; reactions are grouped by the subsystem or pathway that their identifiers have in BiGG, VMH, KEGG or MetaCyc, so a group may be only a fragment of its pathway.

1. FMN reductase  NADPH dependent
   FMN C17H19N4O9P + H+ + NADPH -> Flavin mononucleotide reduced C17H21N4O9P + NADP+  (cytosol)
   Genes: k141_341_2
   MetaNetX MNXR99608

2. Menaquinol oxidase  71 protons
   2 H+ [cytosol] + Menaquinol 7 [cytosol] + 0.5 O2 [cytosol] -> H2O [cytosol] + 2 H+ [extracellular space] + Menaquinone 7 [cytosol]
   Genes: k141_178_7
   MetaNetX MNXR97037

3. NADH dehydrogenase  Menaquinone 7  no proton
   H+ + Menaquinone 7 + NADH -> Menaquinol 7 + NAD+  (cytosol)
   Genes: k141_305_8
   Rhea 35559, 35560; MetaNetX MNXR101871

4. Nitrate reductase
   2 H+ [cytosol] + Menaquinol 7 [cytosol] + Nitrate [cytosol] -> H2O [cytosol] + 2 H+ [extracellular space] + Menaquinone 7 [cytosol] + Nitrite [cytosol]
   Genes: k141_135_16
   MetaNetX MNXR102059